Path2Models BMID000000142379: Drug metabolism - cytochrome P450
Organism: Pan paniscus
48 reactions and 55 genes.
The model assigns no subsystems; reactions are grouped by the KEGG pathway of their KEGG reaction, so a group may be only a fragment of its pathway. Arrows are two-way because the pipeline did not curate directions.

reaction | equation | compartment | EC | gene rule | PMID
MNXR45988_i: R08269 | Hydroxytamoxifen <-> Endoxifen | intracellular | 1.14.14.1 | CYP3A5 or CYP3A4 or CYP3A43 | -
MNXR60723_i: R08270 | H2O + NADP(+) + Endoxifen <-> H(+) + dioxygen + NADPH + N-Desmethyltamoxifen | intracellular | 1.14.14.1 | LOC100994607 | -
MNXR60726_i: R08274 | H2O + NADP(+) + alpha-Hydroxy-N-desmethyltamoxifen <-> H(+) + dioxygen + NADPH + N-Desmethyltamoxifen | intracellular | 1.14.14.1 | CYP3A5 or CYP3A4 or CYP3A43 | -
MNXR60722_i: R08268 | tamoxifen <-> N-Desmethyltamoxifen | intracellular | 1.14.14.1 | CYP3A5 or CYP3A4 or CYP3A43 | -
MNXR45991_i: R08272 | N-Desmethyltamoxifen <-> N,N-Didesmethyltamoxifen | intracellular | 1.14.14.1 | CYP3A5 or CYP3A4 or CYP3A43 | -
MNXR58600_i: tamoxifen,NADPH:oxygen oxidoreductase (N-oxide-forming) | H(+) + H2O + tamoxifen N-oxide + NADP(+) <-> H(+) + tamoxifen + dioxygen + NADPH | intracellular | 1.14.13.8 | LOC100968405 or FMO5 or FMO3 or FMO2 or FMO1 or FMO4 | -
MNXR60724_i: R08271 | H2O + NADP(+) + alpha-Hydroxytamoxifen <-> H(+) + tamoxifen + dioxygen + NADPH | intracellular | 1.14.14.1 | CYP3A5 or CYP3A4 or CYP3A43 | -
MNXR60721_i: R08267 | H2O + NADP(+) + Hydroxytamoxifen <-> H(+) + tamoxifen + dioxygen + NADPH | intracellular | 1.14.14.1 | LOC100994607 | -
MNXR60729_i: R08294 | H2O + NADP(+) + 3-Hydroxylidocaine <-> H(+) + dioxygen + NADPH + Lidocaine | intracellular | 1.14.14.1 | CYP3A5 or CYP3A4 or CYP3A43 or CYP1A2 | -
MNXR46003_i: R08293 | Lidocaine <-> Monoethylglycinexylidide | intracellular | 1.14.14.1 | CYP3A5 or CYP3A4 or CYP3A43 or CYP1A2 | -
MNXR17978_i: R08285 | H2O + NADP(+) + 4-Hydroxyifosfamide <-> H(+) + dioxygen + ifosfamide + NADPH | intracellular | 1.14.14.1 | CYP3A5 or CYP3A4 or CYP3A43 or CYP2B6 or CYP2C8 or CYP2C19 or CYP2C9 | -
MNXR17979_i: R08286 | chloroacetaldehyde + Dechloroethylcyclophosphamide <-> ifosfamide | intracellular | 1.14.14.1 | CYP3A5 or CYP3A4 or CYP3A43 or CYP2B6 | -
MNXR17980_i: R08287 | chloroacetaldehyde + 2-Dechloroethylifosfamide <-> ifosfamide | intracellular | 1.14.14.1 | CYP3A5 or CYP3A4 or CYP3A43 or CYP2B6 | -
MNXR17968_i: R08275 | H2O + 4-hydroxycyclophosphamide + NADP(+) <-> H(+) + cyclophosphamide + dioxygen + NADPH | intracellular | 1.14.14.1 | CYP3A5 or CYP3A4 or CYP3A43 or CYP2B6 or CYP2C8 or CYP2C19 or CYP2C9 | -
MNXR17969_i: R08276 | chloroacetaldehyde + Dechloroethylcyclophosphamide <-> cyclophosphamide | intracellular | 1.14.14.1 | CYP3A5 or CYP3A4 or CYP3A43 | -
MNXR59517_i: R03697 | codeine(1+) + a reduced flavoprotein + dioxygen <-> morphine(1+) + H2O + an oxidized flavoprotein + formaldehyde | intracellular | 1.14.14.1 | LOC100994607 | -
MNXR58377_i: R08262 | H(+) + UDP + Morphine-3-glucuronide <-> morphine(1+) + UDP-alpha-D-glucuronate(3-) | intracellular | 2.4.1.17 | LOC100973813 or UGT2B4 or LOC100976704 or LOC100977378 or LOC100978938 or LOC100984166 | -
MNXR58779_i: R08263 | H(+) + UDP + Morphine-6-glucuronide <-> morphine(1+) + UDP-alpha-D-glucuronate(3-) | intracellular | 2.4.1.17 | LOC100973813 or UGT2B4 or LOC100976704 or LOC100977378 or LOC100978938 or LOC100984166 | -
MNXR60718_i: R08261 | H(+) + Codeine-6-glucuronide + UDP <-> codeine(1+) + UDP-alpha-D-glucuronate(3-) | intracellular | 2.4.1.17 | LOC100973813 or UGT2B4 or LOC100976704 or LOC100977378 or LOC100978938 or LOC100984166 | -
MNXR60719_i: R08264 | H2O + an oxidized flavoprotein + formaldehyde + Norcodeine <-> codeine(1+) + a reduced flavoprotein + dioxygen | intracellular | 1.14.14.1 | CYP3A5 or CYP3A4 or CYP3A43 | -
MNXR60735_i: R08325 | H2O + NADP(+) + 4-OH-VPA <-> H(+) + valproate + dioxygen + NADPH | intracellular | 1.14.14.1 | CYP2B6 or CYP2C8 or CYP2C19 or CYP2C9 or CYP2A13 | -
MNXR60734_i: R08324 | valproate <-> 4-Ene-VPA | intracellular | 1.14.14.1 | CYP2B6 or CYP2C8 or CYP2C19 or CYP2C9 or CYP2A13 | -
MNXR60736_i: R08326 | H2O + NADP(+) + 5-OH-VPA <-> H(+) + valproate + dioxygen + NADPH | intracellular | 1.14.14.1 | CYP2B6 or CYP2C8 or CYP2C19 or CYP2C9 or CYP2A13 | -
MNXR60737_i: R08327 | H2O + NADP(+) + 3-OH-VPA <-> H(+) + valproate + dioxygen + NADPH | intracellular | 1.14.14.1 | CYP2A13 | -
MNXR18005_i: R08312 | H2O + NADP(+) + Carbamazepine-10,11-epoxide <-> H(+) + dioxygen + carbamazepine + NADPH | intracellular | 1.14.14.1 | CYP3A5 or CYP3A4 or CYP3A43 or CYP2C8 or CYP2C19 or CYP2C9 | -
MNXR18006_i: R08313 | H2O + NADP(+) + 3-Hydroxycarbamazepine <-> H(+) + dioxygen + carbamazepine + NADPH | intracellular | 1.14.14.1 | CYP3A5 or CYP3A4 or CYP3A43 or CYP2B6 | -
MNXR46131_i: Citalopram:oxygen oxidoreductase(deaminating)(flavin-containing) | H2O + dioxygen + Citalopram <-> hydrogen peroxide + Citalopram aldehyde + dimethylaminium | intracellular | 1.4.3.4 | MAOB or MAOA | -
MNXR46132_i: Demethylcitalopram:oxygen oxidoreductase(deaminating)(flavin-containing) | H2O + dioxygen + Demethylcitalopram <-> hydrogen peroxide + methylammonium + Citalopram aldehyde | intracellular | 1.4.3.4 | MAOB or MAOA | -
MNXR60745_i: didemethylcitalopram:oxygen oxidoreductase(deaminating)(flavin-containing) | H2O + dioxygen + Didemethylcitalopram <-> NH4(+) + hydrogen peroxide + Citalopram aldehyde | intracellular | 1.4.3.4 | MAOB or MAOA | -
MNXR46039_i: citalopram aldehyde:oxygen oxidoreductase | H2O + Citalopram aldehyde + dioxygen <-> H(+) + hydrogen peroxide + Citalopram propionic acid | intracellular | 1.2.3.1 | AOX1 | -
MNXR17996_i: R08303 | H(+) + dioxygen + felbamate + NADPH <-> p-Hydroxyfelbamate + H2O + NADP(+) | intracellular | 1.14.14.1 | CYP3A5 or CYP3A4 or CYP3A43 or CYP2E1 | -
MNXR60728_i: carboxyphosphamide:NADP+ oxidoreductase | H2O + Aldophosphamide + NADP(+) <-> H(+) + H(+) + NADPH + Carboxyphosphamide | intracellular | 1.2.1.5 | ALDH1A3 or ALDH3A1 or ALDH3B2 or LOC100993681 | -
MNXR60727_i: carboxyphosphamide:NAD+ oxidoreductase | H2O + Aldophosphamide + NAD(+) <-> H(+) + H(+) + NADH(2-) + Carboxyphosphamide | intracellular | 1.2.1.5 | ALDH1A3 or ALDH3A1 or ALDH3B2 or LOC100993681 | -
MNXR17974_i: alcophosphamide:NAD+ oxidoreductase | H(+) + NADH(2-) + Aldophosphamide <-> Alcophosphamide + NAD(+) | intracellular | 1.1.1.1 | ADH5 or ADH4 or ADH6 or LOC100970753 or ADH1B or LOC100971436 or ADH7 | -
MNXR17999_i: 2-phenyl-1,3-propanediol monocarbamate:NAD+ oxidoreductase | H(+) + NADH(2-) + 3-Carbamoyl-2-phenylpropionaldehyde <-> 2-Phenyl-1,3-propanediol monocarbamate + NAD(+) | intracellular | 1.1.1.1 | ADH5 or ADH4 or ADH6 or LOC100970753 or ADH1B or LOC100971436 or ADH7 | -
MNXR18003_i: 4-hydroxy-5-phenyltetrahydro-1,3-oxazin-2-one:NAD+ oxidoreductase | H(+) + NADH(2-) + 5-Phenyl-1,3-oxazinane-2,4-dione <-> 4-Hydroxy-5-phenyltetrahydro-1,3-oxazin-2-one + NAD(+) | intracellular | 1.1.1.1 | ADH5 or ADH4 or ADH6 or LOC100970753 or ADH1B or LOC100971436 or ADH7 | -
MNXR60730_i: 3-carbamoyl-2-phenylpropionaldehyde:NAD+ oxidoreductase | H2O + 3-Carbamoyl-2-phenylpropionaldehyde + NAD(+) <-> H(+) + H(+) + NADH(2-) + 3-Carbamoyl-2-phenylpropionic acid | intracellular | 1.2.1.5 | ALDH1A3 or ALDH3A1 or ALDH3B2 or LOC100993681 | -
MNXR17997_i: R08304 | H2O + NADP(+) + 2-Hydroxyfelbamate <-> H(+) + dioxygen + felbamate + NADPH | intracellular | 1.14.14.1 | CYP3A5 or CYP3A4 or CYP3A43 or CYP2E1 | -
MNXR17970_i: R08277 | 4-hydroxycyclophosphamide <-> 4-Ketocyclophosphamide | intracellular | 1.14.14.1 | CYP3A5 or CYP3A4 or CYP3A43 | -
MNXR45996_i: 4-glutathionyl cyclophosphamide hydrolase | H2O + 4-Glutathionyl cyclophosphamide <-> Aldophosphamide + glutathione | intracellular | 2.5.1.18 | GSTM4 or GSTA4 or GSTO1 or LOC100969609 or GSTO2 or LOC100975326 or LOC100975656 or MGST2 or MGST1 or GSTK1 or LOC100975656 or GSTP1 or LOC100991696 or GSTT2B or GSTM3 or GSTM1 or GSTM5 or LOC100993359 or MGST3 | -
MNXR60743_i: R08339 | 2-Ethylidene-1,5-dimethyl-3,3-diphenylpyrrolidine <-> Methadone | intracellular | 1.14.14.1 | CYP3A5 or CYP3A4 or CYP3A43 | -
MNXR46031_i: R08341 | LAAM <-> nor-LAAM | intracellular | 1.14.14.1 | CYP3A5 or CYP3A4 or CYP3A43 | -
MNXR60744_i: R08342 | nor-LAAM <-> dinor-LAAM | intracellular | 1.14.14.1 | CYP3A5 or CYP3A4 or CYP3A43 | -
MNXR60732_i: R08318 | 2-Hydroxycarbamazepine <-> 2-Hydroxyiminostilbene | intracellular | 1.14.14.1 | CYP3A5 or CYP3A4 or CYP3A43 | -
MNXR18030_i: R08340 | 2-Ethylidene-1,5-dimethyl-3,3-diphenylpyrrolidine <-> 2-Ethyl-5-methyl-3,3-diphenyl-1-pyrroline | intracellular | 1.14.14.1 | CYP3A5 or CYP3A4 or CYP3A43 | -
MNXR46034_i: R08344 | Citalopram N-oxide <-> Citalopram | intracellular | 1.14.14.1 | LOC100994607 | -
MNXR46033_i: R08343 | Citalopram <-> Demethylcitalopram | intracellular | 1.14.14.1 | CYP3A5 or CYP3A4 or CYP3A43 or CYP2C8 or CYP2C19 or CYP2C9 or LOC100994607 | -
MNXR46035_i: R08345 | Demethylcitalopram <-> Didemethylcitalopram | intracellular | 1.14.14.1 | LOC100994607 | -